Eggerthella lenta DSM 11767 (maitevs/proyecto_redes): Phenylpropanoid biosynthesis
Organism: Eggerthella lenta
4 reactions and 2 genes.
The model file names no subsystems; reactions are grouped by the subsystem or pathway that their identifiers have in BiGG, VMH, KEGG or MetaCyc, so a group may be only a fragment of its pathway.

- Coniferaldehyde + H2O + NADP+ ⇌ Ferulate + 2 H+ + NADPH in the cytosol. Coniferyl aldehyde:NADP oxidoreductase, encoded by Eggerthella_lenta_DSM11767_CDS_1190_CDS or Eggerthella_lenta_DSM11767_CDS_1190.
- Coniferaldehyde + H2O + NAD+ ⇌ Ferulate + 2 H+ + NADH in the cytosol. Coniferyl aldehyde:NAD oxidoreductase, encoded by Eggerthella_lenta_DSM11767_CDS_1190_CDS or Eggerthella_lenta_DSM11767_CDS_1190.
- H2O + NADP+ + Sinapaldehyde ⇌ 2 H+ + NADPH + Sinapate in the cytosol. Sinapoyl aldehyde:NADP oxidoreductase, encoded by Eggerthella_lenta_DSM11767_CDS_1190_CDS or Eggerthella_lenta_DSM11767_CDS_1190.
- H2O + NAD+ + Sinapaldehyde ⇌ 2 H+ + NADH + Sinapate in the cytosol. Sinapoyl aldehyde:NAD oxidoreductase, encoded by Eggerthella_lenta_DSM11767_CDS_1190_CDS or Eggerthella_lenta_DSM11767_CDS_1190.